Fatty acid oxidation, peroxisome in Homo sapiens
Subsystem of platelet (rlecover007/CHEME7700_FinalProject), a genome-scale metabolic model of Homo sapiens. It holds 9 reactions and 4 genes.

reaction | equation | compartment | EC | gene rule | PMID
Beta oxidation of long chain fatty acid | Coenzyme A + H2O + Nicotinamide adenine dinucleotide + O2 + Stearoyl-CoA (n-C18:0CoA) => Acetyl-CoA + H+ + Hydrogen peroxide + Nicotinamide adenine dinucleotide - reduced + Palmitoyl-CoA (n-C16:0CoA) | peroxisome | - | (ACOX1 and HSD17B4 and ACAA1) or (ACOX1 and ACAA1 and EHHADH) or (ACAA1 and ACOX1 and EHHADH) or (HSD17B4 and ACAA1 and ACOX1) | -
Beta oxidation of long chain fatty acid | 4 Coenzyme A + 4 H2O + 4 Nicotinamide adenine dinucleotide + 4 O2 + Palmitoyl-CoA (n-C16:0CoA) => 4 Acetyl-CoA + 4 H+ + 4 Hydrogen peroxide + 4 Nicotinamide adenine dinucleotide - reduced + Octanoyl-CoA (n-C8:0CoA) | peroxisome | - | (ACOX1 and HSD17B4 and ACAA1) or (ACOX1 and ACAA1 and EHHADH) or (ACAA1 and ACOX1 and EHHADH) or (HSD17B4 and ACAA1 and ACOX1) | -
Beta oxidation of long chain fatty acid | adrenyl coenzyme A + Coenzyme A + H2O + Nicotinamide adenine dinucleotide + O2 => Acetyl-CoA + C20:4-CoA + H+ + Hydrogen peroxide + Nicotinamide adenine dinucleotide - reduced | peroxisome | - | (HSD17B4 and ACAA1 and ACOX1) or (ACOX1 and ACAA1 and EHHADH) or (ACAA1 and ACOX1 and EHHADH) or (ACOX1 and HSD17B4 and ACAA1) | -
Beta oxidation of long chain fatty acid | 2 Coenzyme A + docosa-4,7,10,13,16-pentaenoyl coenzyme A + 2 H2O + 2 Nicotinamide adenine dinucleotide => 2 Acetyl-CoA + 2 H+ + gamma-linolenoyl-CoA + 2 Nicotinamide adenine dinucleotide - reduced | peroxisome | - | (HSD17B4 and ACAA1 and ACOX1) or (ACOX1 and ACAA1 and EHHADH) or (ACOX1 and HSD17B4 and ACAA1) or (ACAA1 and ACOX1 and EHHADH) | -
Beta oxidation of long chain fatty acid | 5 Coenzyme A + 5 H2O + gamma-linolenoyl-CoA + 5 Nicotinamide adenine dinucleotide + 2 O2 => 5 Acetyl-CoA + 5 H+ + 2 Hydrogen peroxide + 5 Nicotinamide adenine dinucleotide - reduced + Octanoyl-CoA (n-C8:0CoA) | peroxisome | - | (HSD17B4 and ACAA1 and ACOX1) or (ACAA1 and ACOX1 and EHHADH) or (ACOX1 and HSD17B4 and ACAA1) or (ACOX1 and ACAA1 and EHHADH) | -
Beta oxidation of long chain fatty acid | Coenzyme A + docosa-4,7,10,13,16-pentaenoyl coenzyme A + H2O + Nicotinamide adenine dinucleotide + O2 => Acetyl-CoA + H+ + Hydrogen peroxide + Nicotinamide adenine dinucleotide - reduced + timnodonyl coenzyme A | peroxisome | - | (ACOX1 and HSD17B4 and ACAA1) or (ACAA1 and ACOX1 and EHHADH) or (ACOX1 and ACAA1 and EHHADH) or (HSD17B4 and ACAA1 and ACOX1) | -
Beta oxidation of long chain fatty acid | Coenzyme A + H2O + Nicotinamide adenine dinucleotide + timnodonyl coenzyme A => Acetyl-CoA + H+ + Nicotinamide adenine dinucleotide - reduced + stearidonyl coenzyme A | peroxisome | - | (ACAA1 and ACOX1 and EHHADH) or (ACOX1 and HSD17B4 and ACAA1) or (ACOX1 and ACAA1 and EHHADH) or (HSD17B4 and ACAA1 and ACOX1) | -
Beta oxidation of long chain fatty acid | 5 Coenzyme A + 5 H2O + 5 Nicotinamide adenine dinucleotide + O2 + stearidonyl coenzyme A => 5 Acetyl-CoA + 5 H+ + Hydrogen peroxide + 5 Nicotinamide adenine dinucleotide - reduced + Octanoyl-CoA (n-C8:0CoA) | peroxisome | - | (ACOX1 and HSD17B4 and ACAA1) or (ACAA1 and ACOX1 and EHHADH) or (ACOX1 and ACAA1 and EHHADH) or (HSD17B4 and ACAA1 and ACOX1) | -
Beta oxidation of long chain fatty acid | cervonyl coenzyme A + Coenzyme A + H2O + Nicotinamide adenine dinucleotide => Acetyl-CoA + H+ + Nicotinamide adenine dinucleotide - reduced + timnodonyl coenzyme A | peroxisome | - | (HSD17B4 and ACAA1 and ACOX1) or (ACOX1 and HSD17B4 and ACAA1) or (ACAA1 and ACOX1 and EHHADH) or (ACOX1 and ACAA1 and EHHADH) | -

Genes: ACOX1, HSD17B4, ACAA1, EHHADH